Xenobiotics metabolism in Cutibacterium acnes HL110PA3
Subsystem of AGORA2 Cutibacterium acnes HL110PA3, a genome-scale metabolic model of Cutibacterium acnes HL110PA3, version 2.01. It holds 33 reactions and 23 genes.

1. alcophosphamide:NAD+ oxidoreductase (APOR)
   Aldophosphamide + H+ + NADH ⇌ Alcophosphamide + NAD+  (cytosol)
   Genes: HMPREF9577_RS09155 or WP_032499880.1 or WP_002521768.1 or HMPREF9577_RS02660

2. 2-carboxybenzaldehyde dehydrogenase (CBZALDDH)
   H2O + NAD+ + o-Formylbenzoic acid ⇌ 2 H+ + NADH + Phthalate  (cytosol)
   Genes: HMPREF9577_RS07770 or WP_002533260.1

3. 2-Hydroxy-6-oxo-6-(2-carboxyphenyl)-hexa-2,4-dienoate hydrolase (HOHDNTH)
   2-Hydroxy-6-oxo-6-(2-carboxyphenyl)-hexa-2,4-dienoate + H2O ⇌ H+ + 2-Oxopent-4-enoate + Phthalate  (cytosol)
   Genes: HMPREF9577_RS07270

4. 2-Hydroxy-6-oxo-(2-aminophenyl)-hexa-2,4-dienoate benzoylhydrolase (HOAPHDBH)
   2-Hydroxy-6-oxo-(2-aminophenyl)-hexa-2,4-dienoate + H2O ⇌ anthranilate + H+ + 2-Oxopent-4-enoate  (cytosol)
   Genes: HMPREF9577_RS07270

5. 2-Hydroxy-6-oxo-octa-2,4-dienoate acylhydrolase (HOODAH)
   2-Hydroxy-6-oxo-octa-2,4-dienoate + H2O ⇌ H+ + 2-Oxopent-4-enoate + Propionate  (cytosol)
   Genes: HMPREF9577_RS07270

6. cis-3-Chloro-2-propene-1-ol:NAD+ oxidoreductase (CLPOR)
   cis-3-Chloro-2-propene-1-ol + NAD+ ⇌ cis-3-Chloroallyl aldehyde + H+ + NADH  (cytosol)
   Genes: HMPREF9577_RS02660 or WP_002521768.1 or WP_032499880.1 or HMPREF9577_RS09155

7. Cyromazine hydrolase (CMZNH)
   Cyclopropylmelamine + H2O + H+ ⇌ N-Cyclopropylammeline + Ammonium  (cytosol)
   Genes: HMPREF9577_RS09845

8. N-Cyclopropylammeline Hydrolase (CPAMLNH)
   N-Cyclopropylammeline + H2O + H+ ⇌ N-Cyclopropylammelide + Ammonium  (cytosol)
   Genes: HMPREF9577_RS09845

9. N-Cyclopropylammelide Hydrolase (CPALDH)
   N-Cyclopropylammelide + H2O + H+ ⇌ Cyanuric acid + Cyclopropylamine  (cytosol)
   Genes: HMPREF9577_RS09845

10. Dichloromethane chloride-lyase (chloride-hydrolysing) (DCMTHCL)
   Dichloromethane + H2O ⇌ 2 Hydrochloric Acid + formaldehyde  (cytosol)
   Genes: HMPREF9577_RS08355

11. formaldehyde:NAD+ oxidoreductase (mycothiol-formylating) (FALDOR)
   formaldehyde + Mycothiol + NAD+ ⇌ H+ + NADH + S-Formylmycothiol  (cytosol)
   Genes: WP_002533260.1 or HMPREF9577_RS07770

12. 5-deoxy-5-fluorocytidine aminohydrolase (DOFCAH)
   5-Deoxy-5-fluorocytidine + H2O + H+ ⇌ 5-Deoxy-5-fluorouridine + Ammonium  (cytosol)
   Genes: HMPREF9577_RS06030

13. 2,6-dioxo-6-phenylhexanoate:NADP+ delta2-oxidoreductase (DOPHOR)
   2,6-Dioxo-6-phenylhexanoate + NADP+ ⇌ 2,6-Dioxo-6-phenylhexa-3-enoate + H+ + NADPH  (cytosol)
   Genes: HMPREF9577_RS03305

14. 5-fluorouridine monophosphate:diphosphate phospho-alpha-D-ribosyl-transferase (FUMNPRT)
   5-Fluorouracil + H+ + 5-Phospho-alpha-D-ribose 1-diphosphate ⇌ 5-Fluorouridine monophosphate + Diphosphate  (cytosol)
   Genes: WP_002521494.1 or HMPREF9577_RS09745 or WP_002533141.1

15. ATP:guanidinoethyyl-methyl-phosphate phosphotransferase (GEMPPT)
   ATP + Guanidinoethyl methyl phosphate ⇌ ADP + H+ + N-Phosphoguanidinoethyl methyl phosphate  (cytosol)
   Genes: HMPREF9577_RS07655

16. 3-(hydroxyamino)phenol hydroxymutase (HAPHM)
   3-Hydroxyaminophenol ⇌ Aminohydroquinone  (cytosol)
   Genes: WP_002533174.1

17. Trichloroethanol:NAD+ Oxidoreductase (HMR_7038), EC 1.1.1.1
   Chloral Hydrate + H+ + NADH → Trichloroethanol + H2O + NAD+  (cytosol)
   Genes: HMPREF9577_RS02660 or WP_002521768.1 or WP_032499880.1 or HMPREF9577_RS09155

18. 4-Hydroxymethylsalicylaldehyde: NAD+ Oxidoreductase (HMSALDOR)
   2-Hydroxy-4-hydroxymethyl-benzaldehyde + H2O + NAD+ ⇌ 4-Hydroxymethylsalicylate + 2 H+ + NADH  (cytosol)
   Genes: HMPREF9577_RS07770 or WP_002533260.1

19. 1-Hydroxy-2-naphthaldehyde: NAD+ Oxidoreductase (HNALDOR)
   1-Hydroxy-2-naphthaldehyde + H2O + NAD+ ⇌ 1-Hydroxy-2-naphthoate + 2 H+ + NADH  (cytosol)
   Genes: WP_002533260.1 or HMPREF9577_RS07770

20. 4-hydroxy-5-phenyltetrahydro-1,3-oxazin-2-one:NAD+ oxidoreductase (HPTHOOR)
   4-Hydroxy-5-phenyltetrahydro-1,3-oxazin-2-one + NAD+ ⇌ 5-Phenyl-1,3-oxazinane-2,4-dione + H+ + NADH  (cytosol)
   Genes: WP_032499880.1 or HMPREF9577_RS09155 or WP_002521768.1 or HMPREF9577_RS02660

21. 4-Isopropenyl-2-oxy-cyclohexanecarboxyl-CoA Hydrolase (IPOCHCCOAH)
   4-Isopropenyl-2-ketocyclohexane-1-carboxyl-CoA + H2O ⇌ 3-Isopropenylpimelyl-CoA + H+  (cytosol)
   Genes: HMPREF9577_RS07270

22. ATP:5-methyldeoxycytidine-5-phosphate phosphotransferase (MDOCPPT)
   ATP + Deoxy-5-methylcytidylate ⇌ 5-Methyldeoxycytidine diphosphate + ADP  (cytosol)
   Genes: WP_002521367.1

23. 3-Methylsalicylaldehyde: NAD+ Oxidoreductase (MSALDOR)
   H2O + 2-Hydroxy-3-methylbenzaldehyde + NAD+ ⇌ 3-Methylsalicylate + 2 H+ + NADH  (cytosol)
   Genes: WP_002533260.1 or HMPREF9577_RS07770

24. 1-Naphthaldehyde: NAD+ Oxidoreductase (NPTHALDOR)
   1-Naphthaldehyde + H2O + NAD+ ⇌ alpha-Naphthoic acid + 2 H+ + NADH  (cytosol)
   Genes: HMPREF9577_RS07770 or WP_002533260.1

25. 2-Naphthaldehyde: NAD+ Oxidoreductase (NPTHLTOR)
   2-Naphthaldehyde + H2O + NAD+ ⇌ beta-Naphthoic acid + 2 H+ + NADH  (cytosol)
   Genes: HMPREF9577_RS07770 or WP_002533260.1

26. 6-oxocyclohex-1-ene-1-carbonyl-CoA hydrolase (decyclizing) (OCHCCOAH)
   6-Ketoxycyclohex-1-ene-1-carboxyl-CoA + 2 H2O ⇌ 3-Hydroxypimelyl-CoA + H+  (cytosol)
   Genes: HMPREF9577_RS07270

27. 6-Oxo-2-hydroxy-7-(4-chlorophenyl)-3,8,8-trichloroocta-2E,4E,7E-trienoate hydrolase (OHTCOTH)
   6-Oxo-2-hydroxy-7-(4-chlorophenyl)-3,8,8-trichloroocta-2E,4E,7E- trienoate + H2O ⇌ 2-(4-Chlorophenyl)-3,3-dichloropropenoate + H+ + 2-Hydroxy-3-chloropenta-2,4-dienoate  (cytosol)
   Genes: HMPREF9577_RS07270

28. Pentanamide amidohydrolase (PENTAMH)
   H2O + Pentanamide ⇌ Valeric Acid + Ammonium  (cytosol)
   Genes: WP_002513005.1 or WP_002513006.1

29. 2-phenyl-1,3-propanediol monocarbamate:NAD+ oxidoreductase (PPDMCOR)
   2-Phenyl-1,3-propanediol monocarbamate + NAD+ ⇌ 3-Carbamoyl-2-phenylpropionaldehyde + H+ + NADH  (cytosol)
   Genes: WP_002521768.1 or WP_032499880.1 or HMPREF9577_RS09155 or HMPREF9577_RS02660

30. Styrene-oxide isomerase (SOI)
   Styrene oxide ⇌ phenylacetaldehyde  (cytosol)
   Genes: WP_023269472.1

31. trans-3-Chloro-2-propene-1-ol:NAD+ oxidoreductase (TCLPOR)
   NAD+ + trans-3-Chloro-2-propene-1-ol ⇌ H+ + NADH + trans-3-Chloroallyl aldehyde  (cytosol)
   Genes: HMPREF9577_RS02660 or WP_002521768.1 or HMPREF9577_RS09155 or WP_032499880.1

32. 6-thioinosine 5-monophosphate:NAD+ oxidoreductase (TIMNPOR)
   6-Thioinosine 5-monophosphate + H2O + NAD+ ⇌ 6-Thioxanthine 5-monophosphate + H+ + NADH  (cytosol)
   Genes: WP_002522101.1

33. ATP:viomycin O-phosphotransferase (VMCNPT)
   ATP + Viomycin ⇌ ADP + H+ + O-Phosphoviomycin  (cytosol)
   Genes: WP_002513622.1 or WP_002514670.1